SRR9205974.asm1 (Gibbons-Lab/2021_microbiome_course_data), a genome-scale metabolic model of an organism or community that the file does not name: subsystems with one or two reactions
The model file names no subsystems; reactions are grouped by the subsystem or pathway that their identifiers have in BiGG, VMH, KEGG or MetaCyc, so a group may be only a fragment of its pathway.

1 2 Propanediol Catabolism
1. R Propane 1 2 diol dehydratase
   (R)-Propane-1,2-diol -> H2O + Propanal  (cytosol)

Alternate Carbon
1. 1,3-propanediol dehydrogenase
   H+ + L-Lactaldehyde + Nicotinamide adenine dinucleotide phosphate - reduced <-> 1,3-Propanediol + Nicotinamide adenine dinucleotide phosphate  (cytosol)
   Genes: k141_579_90

Pantothenate and CoA biosynthesis
1. 2-dehydropantoate formaldehyde-lyase (3-methyl-2-oxobutanoate-forming), EC 2.1.2.11, 4.1.2.12
   2-Dehydropantoate <-> 3-Methyl-2-oxobutanoate + Formaldehyde  (cytosol)
   Genes: k141_645_2
2. Pantoate---beta-alanine ligase, EC 6.3.2.1
   Beta-Alanine + ATP + (R)-Pantoate -> AMP + H+ + (R)-Pantothenate + Diphosphate  (cytosol)
   Genes: k141_563_80

Ubiquinone and other terpenoid-quinone biosynthesis
1. 2 succinyl 6 hydroxy 2 4 cyclohexadiene 1 carboxylate synthase, EC 2.2.1.9, 2.5.1.64, 4.1.1.71, 4.1.3.-, 4.2.99.20
   2-Oxoglutarate + H+ + Isochorismate <-> 2-Succinyl-6-hydroxy-2,4-cyclohexadiene-1-carboxylate + CO2 + Pyruvate  (cytosol)
   Genes: k141_1478_39
2. R05611
   All-trans-Heptaprenyl diphosphate + Isopentenyl diphosphate -> All-trans-Octaprenyl diphosphate + Diphosphate  (cytosol)
   Genes: k141_1241_10

Benzoate degradation
1. 3-oxoadipyl-CoA thiolase, EC 2.3.1.16, 2.3.1.174
   Coenzyme A + 3-Oxoadipyl-CoA -> Acetyl-CoA + Succinyl-CoA  (cytosol)
2. 4 carboxymuconolactone decarboxylase, EC 4.1.1.44
   4-Carboxymuconolactone + H+ -> 5-Oxo-4,5-dihydrofuran-2-acetate + CO2  (cytosol)
   Genes: k141_1330_30 or k141_2012_2

Pentose and glucuronate interconversions
1. Alpha-N-arabinofuranosidase
   Alpha-L-Arabinan (3 subunits) + 2 H2O -> 3 L-Arabinose  (extracellular space)
   Genes: k141_538_13
2. Arabinose reductase, EC 1.1.1.2, 1.1.1.21
   L-Arabinose + H+ + Nicotinamide adenine dinucleotide phosphate - reduced -> L Arabinitol + Nicotinamide adenine dinucleotide phosphate  (cytosol)
   Genes: k141_1448_59

Alternate Carbon, Butanediol Metabolism
1. Acetoin dehydrogenase
   R Acetoin + Coenzyme A + Nicotinamide adenine dinucleotide -> Acetaldehyde + Acetyl-CoA + H+ + Nicotinamide adenine dinucleotide - reduced  (cytosol)
   Genes: k141_2033_2 or (k141_1241_97 and k141_1752_29)

Vitamins & Cofactor Biosynthesis
1. MNXR85327, EC 3.5.1.90
   Adenosyl cobinamide + H2O <-> Adenosyl-cobyric acid + 1-Aminopropan-2-ol  (cytosol)

aminophosphonate metabolism
1. 2 aminoethylphosphonate pyruvate transaminase, EC 2.6.1.37
   2-Aminoethylphosphonate + Pyruvate -> Phosphonoacetaldehyde + L-Alanine + H+  (cytosol)
   Genes: k141_741_24
2. Phosphonoacetaldehyde hydrolase, EC 3.11.1.1
   Phosphonoacetaldehyde + H2O -> Acetaldehyde + Phosphate  (cytosol)
   Genes: k141_1555_281 or k141_741_23 or k141_741_24

Phosphonate and phosphinate metabolism
1. 2 aminoethylphosphonate pyruvate transaminase
   2-Aminoethylphosphonate + Pyruvate <-> L-Alanine + Phosphonoacetaldehyde + H+  (cytosol)
   Genes: k141_741_24
2. Phosphonoacetaldehyde hydrolase
   H2O + Phosphonoacetaldehyde -> Acetaldehyde + Phosphate  (cytosol)
   Genes: k141_741_23

Coenzymes and prosthetic groups
1. 4 amino 5 hydroxymethyl 2 methylpyrimidine synthetase
   5-amino-1-(5-phospho-D-ribosyl)imidazole + H2O -> 4-Amino-5-hydroxymethyl-2-methylpyrimidine + Glycolaldehyde + 0.5 O2 + Phosphate  (cytosol)
   Genes: k141_1461_4 or k141_579_259
2. Biotin synthase, EC 2.8.1.6
   Dethiobiotin + 2 Sulfur -> Biotin + Hydrogen sulfide  (cytosol)
   Genes: k141_1330_98

Amino acid metabolism: Cysteine and Methionine metabolism
1. O-aceytlhomoserine thiol lyase
   O Acetyl L homoserine + Hydrogen sulfide -> Acetate + L-Homocysteine + H+  (cytosol)
   Genes: k141_1555_15

Purine metabolism (De novo)
1. Phosphoribosylaminoimidazole carboxylase  ATP dependent
   5-amino-1-(5-phospho-D-ribosyl)imidazole + ATP + CO2 + H2O -> 5-amino-1-(5-phospho-D-ribosyl)imidazole-4-carboxylate + ADP + 2 H+ + Phosphate  (cytosol)
   Genes: k141_1703_79
2. Phosphoribosylamine---glycine ligase, EC 6.3.4.13
   ATP + Glycine + 5-Phospho-beta-D-ribosylamine <-> ADP + N1-(5-Phospho-D-ribosyl)glycinamide + H+ + Phosphate  (cytosol)
   Genes: k141_1241_19

IMP Biosynthesis
1. Phosphoribosylaminoimidazole carboxylase, EC 4.1.1.21
   5-amino-1-(5-phospho-D-ribosyl)imidazole + CO2 <-> 5-amino-1-(5-phospho-D-ribosyl)imidazole-4-carboxylate + H+  (cytosol)
   Genes: k141_1703_79 or (k141_1703_79 and k141_579_318)

Glycerolipid metabolism
1. Alcohol dehydrogenase  glycerol  NADP, EC 1.1.1.2, 1.1.1.21, 1.1.1.372, 1.1.1.72
   D-Glyceraldehyde + H+ + Nicotinamide adenine dinucleotide phosphate - reduced <-> Glycerol + Nicotinamide adenine dinucleotide phosphate  (cytosol)
   Genes: k141_1258_161 or k141_1448_59 or k141_1982_419
2. Dihydroxyacetone kinase, EC 2.7.1.29
   ATP + Dihydroxyacetone -> ADP + Dihydroxyacetone phosphate + H+  (cytosol)
   Genes: k141_748_2

beta-Alanine metabolism
1. Nalpha-(beta-alanyl)-L-histidine hydrolase IR
   L-Carnosine + H2O -> Beta-Alanine + L-Histidine  (cytosol)
   Genes: k141_1943_119
2. B alanine pyruvate aminotransferase, EC 2.6.1.18
   Beta-Alanine + Pyruvate <-> L-Alanine + Malonate semialdehyde  (cytosol)
   Genes: k141_1330_98

Urea cycle/amino group metabolism
1. Arginase, EC 3.5.3.1
   L-Arginine + H2O -> Ornithine + Urea  (cytosol)
   Genes: k141_1778_52

Alanine, aspartate and glutamate metabolism
1. Aspartate 4-decarboxylase, EC 4.1.1.12
   L-Aspartate + H+ -> L-Alanine + CO2  (cytosol)
   Genes: k141_579_342

Cell Envelope Biosynthesis, Cellulose Metabolism
1. Beta glucosidase  periplasmic
   Cellobiose + H2O -> 2 D-Glucose  (periplasm)
   Genes: k141_1982_206

Alternate Carbon and Nitrogen source, Nucleotide Metabolism
1. Beta ureidopropionase
   3-Ureidoisobutyrate + H2O + 2 H+ -> L-3-Amino-isobutanoate + CO2 + Ammonium  (cytosol)
   Genes: k141_900_2

ROS Detoxification
1. Catalase, EC 1.11.1.21, 1.11.1.6
   2 Hydrogen peroxide -> 2 H2O + O2  (cytosol)
   Genes: k141_741_56
2. Superoxide dismutase, EC 1.15.1.1
   2 H+ + 2 Superoxide anion -> Hydrogen peroxide + O2  (cytosol)
   Genes: k141_1097_1 or k141_579_264

Other function
1. Choline dehydrogenase  FAD dependent, EC 1.1.99.1
   Choline + Flavin adenine dinucleotide oxidized -> Betaine aldehyde + Flavin adenine dinucleotide reduced  (cytosol)
   Genes: k141_1982_419

Pyrimidine Biosynthesis
1. Dihydoorotic acid dehydrogenase, EC 1.3.1.14
   Nicotinamide adenine dinucleotide - reduced + Orotate + H+ -> (S)-Dihydroorotate + Nicotinamide adenine dinucleotide  (cytosol)
   Genes: k141_1258_5

Alternate Carbon, Ascorbate and Aldarate Metabolism
1. 2 5 diketo D gluconate reductase
   2,5-diketo-D-gluconate + H+ + Nicotinamide adenine dinucleotide phosphate - reduced -> 2-Dehydro-D-gluconate + Nicotinamide adenine dinucleotide phosphate  (cytosol)
   Genes: k141_1448_59
2. Ketoglutarate semialdehyde dehydrogenase
   2 5 Dioxopentanoate + H2O + Nicotinamide adenine dinucleotide phosphate <-> 2-Oxoglutarate + 2 H+ + Nicotinamide adenine dinucleotide phosphate - reduced  (cytosol)

Methionine Salvage
1. Enolase-phosphatase E1, EC 3.1.3.77
   2,3-diketo-5-methylthio-1-phosphopentane + H2O -> 1,2-Dihydroxy-5-(methylthio)pent-1-en-3-one + Phosphate  (cytosol)

Energy Metabolism
1. Menaquinone:FAD oxidoreductase
   Flavin adenine dinucleotide reduced + Menaquinone 8 -> Flavin adenine dinucleotide oxidized + Menaquinol 8  (cytosol)
   Genes: k141_1865_25 or (k141_1865_25 and k141_482_1)

Methane metabolism
1. Formate dehydrogenase, EC 1.2.1.2
   Formate + Nicotinamide adenine dinucleotide -> CO2 + Nicotinamide adenine dinucleotide - reduced  (cytosol)
   Genes: k141_1448_37 or k141_1977_278

Phosphate and sulfur
1. FMN dependent monooxygenase  taurine
   Flavin mononucleotide reduced C17H21N4O9P + O2 + Taurine -> Aminoacetaldehyde C2H5NO + FMN C17H19N4O9P + H2O + H+ + Sulfite  (cytosol)

Photosynthesis
1. Ferredoxin---NADP+ reductase, EC 1.18.1.2
   2 Reduced ferredoxin + H+ + Nicotinamide adenine dinucleotide phosphate <-> 2 Oxidized ferredoxin + Nicotinamide adenine dinucleotide phosphate - reduced  (cytosol)
   Genes: k141_579_71
2. Mehler reaction, EC 1.6.3.2
   H+ + Nicotinamide adenine dinucleotide phosphate - reduced + 0.5 O2 -> H2O + Nicotinamide adenine dinucleotide phosphate  (cytosol)
   Genes: k141_1250_35

Cholesterol metabolism
1. Farnesyltranstransferase, EC 2.5.1.29
   Farnesyl diphosphate + Isopentenyl diphosphate -> Geranylgeranyl diphosphate + Diphosphate  (cytosol)
   Genes: k141_1241_10 or k141_1982_371 or k141_741_124

Lysine degradation
1. GCDH
   Glutaryl-CoA mitochondria <-> Crotonoyl-CoA + CO2 + H+  (cytosol)

Vitamin B12 and protoheme metabolism
1. GDOCBIK
   Adenosyl cobinamide + GTP <-> Adenosyl cobinamide phosphate + GDP + H+  (cytosol)
   Genes: k141_741_172

Glucan Metabolism
1. Glucan hydrolysis by beta-1,4- and beta-1,3 glucosidase
   Beta-1,3/1,4-glucan (Barley, n=4, Glc beta1->3,4 Glc) + 3 H2O -> 4 D-Glucose  (cytosol)
   Genes: k141_1478_56 or k141_1982_222
2. Glucan hydrolysis by beta-1,4- and beta-1,3 glucosidase
   Beta-1,3/1,4-glucan (Barley, n=6, Glc beta1->3,4 Glc) + 5 H2O -> 6 D-Glucose  (cytosol)
   Genes: k141_1478_56 or k141_1982_222

Photorespiration/Glyoxylate Degredation
1. Gylcine dehydrogenase (deamidating)
   Glyoxylate + H+ + Nicotinamide adenine dinucleotide - reduced + Ammonium -> Glycine + H2O + Nicotinamide adenine dinucleotide  (cytosol)
   Genes: k141_915_14

Calvin cycle/Pentose phosphate pathway
1. Glyoxalase I; Ni-dependent, EC 4.4.1.5
   (R)-S-Lactoylglutathione <-> Reduced glutathione + Methylglyoxal  (cytosol)
   Genes: k141_1943_157

Glutathione metabolism
1. Glutathione peroxidase, EC 1.11.1.9
   2 Reduced glutathione + Hydrogen peroxide -> Oxidized glutathione + 2 H2O  (extracellular space)
   Genes: k141_1250_174
2. Glutathione peridoxase, EC 1.11.1.9
   2 Reduced glutathione + Hydrogen peroxide -> Oxidized glutathione + 2 H2O  (cytosol)
   Genes: k141_1250_174 or k141_83_255

Hydrogen production
1. Bidirectional [NiFe] Hydrogenase, EC 1.12.1.3, 1.12.1.5
   H+ + Nicotinamide adenine dinucleotide phosphate - reduced <-> Hydrogen + Nicotinamide adenine dinucleotide phosphate  (cytosol)
   Genes: k141_1448_35 and k141_1448_37

Nitrite metabolism
1. Hydroxylamine reductase, EC 1.7.1.10, 1.7.99.1
   2 H+ + Hydroxylamine + Nicotinamide adenine dinucleotide - reduced <-> H2O + Nicotinamide adenine dinucleotide + Ammonium  (cytosol)
   Genes: k141_579_284
2. NTRARz
   Nitrate + Reduced thioredoxin -> H2O + Nitrite + Oxidized thioredoxin  (cytosol)
   Genes: k141_83_255

Teichoic acid biosynthesis
1. Trans-hexaprenyltranstransferase, EC 2.5.1.-
   All trans Hexaprenyl diphosphate + Isopentenyl diphosphate -> All-trans-Heptaprenyl diphosphate + Diphosphate  (cytosol)
   Genes: k141_1241_10

Tyrosine metabolism
1. 2-hydroxyhepta-2,4-diene-1,7-dioate isomerase
   2-Hydroxyhepta-2-4-dienedioate <-> 2-Oxohept-3-ene-1,7-dioate  (cytosol)
   Genes: k141_676_3
2. 2-oxo-hept-3-ene-1,7-dioate hydratase, EC 4.2.1.-
   2-Oxohept-3-ene-1,7-dioate + H2O -> 2,4-Dihydroxyhept-2-enedioate  (cytosol)

Sulfite metabolism
1. 3-Mercaptopyruvate:Cyanide Sulfurtransferase
   Mercaptopyruvate + Sulfite -> Pyruvate + Thiosulfate  (cytosol)

Citrate cycle (TCA cycle)
1. Isocitrate dehydrogenase (NAD), EC 1.1.1.286, 1.1.1.41
   Isocitrate + Nicotinamide adenine dinucleotide <-> 2-Oxoglutarate + CO2 + Nicotinamide adenine dinucleotide - reduced  (cytosol)
   Genes: k141_741_136

Fatty acid elongation
1. B-ketoacyl synthetase (palmitate, n-C16:0), EC 2.3.1.41, 2.3.1.85
   Acetyl-CoA + 20 H+ + 7 Malonyl CoA + 14 Nicotinamide adenine dinucleotide phosphate - reduced -> 7 CO2 + 8 Coenzyme A + 6 H2O + Hexadecanoate (n-C16:0) + 14 Nicotinamide adenine dinucleotide phosphate  (cytosol)
   Genes: (k141_1250_329 and k141_1982_10) or (k141_1258_148 and k141_1982_10 and k141_1982_433) or (k141_1250_329 and k141_1258_148 and k141_1501_67 and k141_1982_10 and k141_1982_433)

Channel-type facilitator
1. Potassium transport out via proton antiport
   H+ [extracellular space] + Potassium [cytosol] -> H+ [cytosol] + Potassium [extracellular space]
   Genes: k141_1250_109 or k141_1939_1
2. Cation Diffusion Facilitator (Cdf) Tcdb:2.A.4.2.3
   Zinc [extracellular space] -> Zinc [cytosol]
   Genes: k141_1010_62 or k141_1478_20 or k141_1767_1 or k141_1982_78

L-alpha-aminoadipic acid (L-AAA) biosynthesis
1. R00457
   2-Oxoglutarate + L-Lysine <-> L 2 Aminoadipate 6 semialdehyde + L-Glutamate  (cytosol)

Laminarine Metabolism
1. Laminaribiase
   H2O + Laminaribiose -> 2 D-Glucose  (cytosol)
   Genes: k141_1478_56 or k141_1982_222

Membrane Metabolism
1. MCBTS3
   ATP + (R)-3-Hydroxybutanoate + 2 L-Lysine + 2 Nicotinamide adenine dinucleotide phosphate + 3.5 O2 + Octanoyl-CoA (n-C8:0CoA) + Salicylate + L-Serine -> ADP + Carboxymycobactin T (R=8 carbon, final carbon is carboxyl group) + CO2 + Coenzyme A + 5 H2O + 2 H+ + 2 Nicotinamide adenine dinucleotide phosphate - reduced + Phosphate  (cytosol)
   Genes: k141_1258_148

Cofactor and Prosthetic Group Biosynthesis, Terpenoid backbone biosynthesis
1. 2-C-methyl-D-erythritol 4-phosphate cytidylyltransferase
   2-C-methyl-D-erythritol 4-phosphate + CTP + H+ -> 4-(cytidine 5'-diphospho)-2-C-methyl-D-erythritol + Diphosphate  (cytosol)
   Genes: k141_1250_244

Cofactor biosynthesis: Folate biosynthesis
1. 5, 10 methylenetetrahydrofolate reductase NADPH, EC 1.5.1.20
   2 H+ + 5,10-Methylenetetrahydrofolate + Nicotinamide adenine dinucleotide phosphate - reduced -> 5-Methyltetrahydrofolate + Nicotinamide adenine dinucleotide phosphate  (cytosol)
   Genes: k141_1054_29 or k141_1685_61

Respiratory chain
1. NDH 1
   3 H+ [cytosol] + Menaquinone 6 [cytosol] + Nicotinamide adenine dinucleotide phosphate - reduced [cytosol] -> 2 H+ [extracellular space] + Menaquinol 6 [cytosol] + Nicotinamide adenine dinucleotide phosphate [cytosol]
   Genes: k141_1250_103 and k141_1250_105 and k141_1250_109 and k141_1250_110 and k141_1250_111 and k141_1448_36

Other
1. Ammomnium proton dissociation
   H+ + Ammonia <-> Ammonium  (cytosol)
   Genes: none (spontaneous)

Biomass and maintenance functions
1. Nucleoside-triphosphatase (ATP), EC 3.6.1.15, 3.6.1.3, 3.6.1.5, 3.6.1.8, 3.6.3.1, 3.6.3.10, 3.6.3.11, 3.6.3.12, 3.6.3.14, 3.6.3.15, 3.6.3.16, 3.6.3.17, 3.6.3.18, 3.6.3.19, 3.6.3.2, 3.6.3.20, 3.6.3.21, 3.6.3.22, 3.6.3.23, 3.6.3.24, 3.6.3.25, 3.6.3.26, 3.6.3.27, 3.6.3.28, 3.6.3.29, 3.6.3.3, 3.6.3.30, 3.6.3.31, 3.6.3.32, 3.6.3.33, 3.6.3.34, 3.6.3.35, 3.6.3.36, 3.6.3.37, 3.6.3.38, 3.6.3.39, 3.6.3.4, 3.6.3.40, 3.6.3.41, 3.6.3.42, 3.6.3.43, 3.6.3.44, 3.6.3.46, 3.6.3.47, 3.6.3.48, 3.6.3.49, 3.6.3.5, 3.6.3.50, 3.6.3.51, 3.6.3.52, 3.6.3.53, 3.6.3.54, 3.6.3.6, 3.6.3.7, 3.6.3.8, 3.6.3.9, 3.6.4.1, 3.6.4.10, 3.6.4.11, 3.6.4.12, 3.6.4.13, 3.6.4.2, 3.6.4.3, 3.6.4.4, 3.6.4.5, 3.6.4.6, 3.6.4.7, 3.6.4.8, 3.6.4.9
   ATP + H2O -> ADP + H+ + Phosphate  (cytosol)
   Genes: k141_1555_87 or k141_815_72
2. ATP maintenance requirement, EC 3.6.1.15, 3.6.1.3, 3.6.1.5
   ATP + H2O -> ADP + H+ + Phosphate  (cytosol)

Aromatic Acid Breakdown
1. OPET decarboxylase
   5-Carboxy-2-oxohept-3-enedioate + H+ -> 2-Hydroxyhepta-2-4-dienedioate + CO2  (cytosol)
   Genes: k141_676_3

Gluconeogenesis
1. Pyruvate dehydrogenase (lipoamide), EC 1.2.4.1
   H+ + Lipoamide + Pyruvate -> S-Acetyldihydrolipoamide + CO2  (cytosol)
   Genes: k141_1752_30
2. Pyruvate dehydrogenase (dihydrolipoamide) reversible, EC 2.3.1.12, 2.3.1.168
   S-Acetyldihydrolipoamide + Coenzyme A <-> Acetyl-CoA + Dihydrolipoamide  (cytosol)
   Genes: k141_1752_30

Vitamin B6 metabolism
1. Pyridoxamine-pyruvic transaminase
   Pyridoxamine + Pyruvate <-> L-Alanine + Pyridoxal  (cytosol)
2. Pyridoxine oxidase, EC 1.1.3.12, 1.4.3.5
   O2 + Pyridoxine -> Hydrogen peroxide + Pyridoxal  (cytosol)
   Genes: k141_1943_160

Phenylalanine metabolism
1. Phenethylamine oxidase, EC 1.4.3.21, 1.4.3.22, 1.4.3.4, 1.4.3.6
   H2O + O2 + Phenethylamine -> Hydrogen peroxide + Ammonium + Phenylacetaldehyde  (cytosol)

Aromatic Compounds Degradation, Phenylacetyl CoA Catabolom
1. Phenethylamine pqq  oxidoreductase  deaminating
   H2O + Phenethylamine + Pyrroloquinoline-quinone -> Ammonium + Phenylacetaldehyde + Reduced pyrroloquinoline-quinone  (periplasm)

Phosphonate and phosphate metabolism
1. PHNO
   H2O + Nicotinamide adenine dinucleotide + Phosphonate <-> 3 H+ + Nicotinamide adenine dinucleotide - reduced + Phosphate  (cytosol)
   Genes: k141_1287_2 or k141_379_1

Inorganic polyphosphates metabolism
1. Polyphosphate utilization  GDP dependent
   47 GDP + Polyphosphate 50 -> 47 GTP + Inorganic triphosphate  (cytosol)
   Genes: k141_579_96
2. Polyphosphate kinase  PolyP synthesis
   47 ATP + Inorganic triphosphate <-> 47 ADP + Polyphosphate 50  (cytosol)
   Genes: k141_579_96

CoA Biosynthesis
1. 4'-Phosphopantothenate:L-cysteine ligase, EC 6.3.2.5
   D-4'-Phosphopantothenate + ATP + L-Cysteine -> N-((R)-4-Phosphopantothenoyl)-L-cysteine + AMP + H+ + Diphosphate  (cytosol)
   Genes: k141_1330_6

Translation
1. Pseudouridylate synthase
   Alpha-D-Ribose 5-phosphate + Uracil -> H2O + Pseudouridine 5 phosphate  (cytosol)
   Genes: k141_1982_355 or k141_579_251

Tetrahydrobiopterin
1. 6-pyruvoyltetrahydropterin synthase, EC 4.2.3.12
   2-Amino-4-hydroxy-6-(erythro-1,2,3-trihydroxypropyl)dihydropteridine triphosphate -> 6-Pyruvoyl-5,6,7,8-tetrahydropterin + Inorganic triphosphate  (cytosol)
   Genes: k141_1896_2

Pyridoxine Metabolism
1. Pyridoxal oxidase, EC 1.4.3.5
   2 Hydrogen peroxide + Pyridoxamine -> 2 H2O + Ammonium + 0.5 O2 + Pyridoxal  (cytosol)
   Genes: k141_1943_160

Raffinose Metabolism
1. Raffinose hydrolyzing enzyme, EC 3.2.1.26
   H2O + Raffinose -> D-Fructose + Melibiose  (cytosol)
   Genes: k141_1519_5

PEP-dependent transporter
1. D-sorbitol transport via PEP:Pyr PTS
   Phosphoenolpyruvate [cytosol] + D-Sorbitol [extracellular space] -> Pyruvate [cytosol] + D-Sorbitol 6-phosphate [cytosol]
   Genes: k141_1857_1

Glycogen and sucrose metabolism
1. Sucrose phosphate synthase, EC 2.4.1.14
   D-Fructose 6-phosphate + UDPglucose -> H+ + Sucrose 6-phosphate + UDP  (cytosol)
   Genes: k141_1977_296

FUM transport
1. Succinate:fumarate antiporter
   Fumarate [extracellular space] + Succinate [cytosol] <-> Fumarate [cytosol] + Succinate [extracellular space]
   Genes: k141_83_379

Thiamin Biosynthesis
1. THZSN
   L-Cysteine + 1-deoxy-D-xylulose + L-Tyrosine -> 4-Hydroxy-benzyl alcohol + 4-Methyl-5-(2-hydroxyethyl)-thiazole + CO2 + H2O + 2 H+ + Ammonium + Pyruvate  (cytosol)
   Genes: k141_579_257

Tryptophan metabolism
1. Tryptophan transaminase, EC 2.6.1.27
   2-Oxoglutarate + L-Tryptophan <-> L-Glutamate + Indolepyruvate  (cytosol)
   Genes: k141_1250_232 or k141_1495_6 or k141_1555_23 or k141_1982_365 or k141_2060_1

Aminosugar metabolism
1. UDP-N-acetyl-D-glucosamine 2-epimerase (Hydrolysis), EC 3.2.1.183, 5.1.3.14, 5.1.3.7
   H2O + UDP-N-acetyl-D-glucosamine <-> N-Acetyl-D-mannosamine + H+ + UDP  (cytosol)
   Genes: k141_1977_129 or k141_1977_328 or k141_373_2 or k141_579_193
2. UDP-N-acetylglucosamine 4-epimerase, EC 5.1.3.2, 5.1.3.7
   UDP-N-acetyl-D-glucosamine <-> UDP-N-acetyl-D-galactosamine  (cytosol)
   Genes: k141_1977_129 or k141_579_211 or k141_579_228

Amino sugar and nucleotide sugar metabolism
1. UAGHD
   H+ + Nicotinamide adenine dinucleotide - reduced + UDP-N-acetyl-3-O-(1-carboxyvinyl)-D-glucosamine -> Nicotinamide adenine dinucleotide + UDP-N-acetylmuramate  (cytosol)
   Genes: k141_579_195